DrugDeletion (sysbiolux/ISB705MetabolicNetworkModeling): Vitamin B2 metabolism
Organism: Homo sapiens
5 reactions and 7 genes.

reaction | equation | compartment | EC | gene rule | PMID
FERO: Ferroxidase | Oxygen + 4 Proton + 4 Iron (Fe2+) => 2 Water + 4 Iron (Fe3+) | cytosol | 1.16.3.1 | HEPH | -
NTD5_a: 5-Nucleotidase (dTMP) | Water + Nicotinamide Ribotide => Orthophosphate + N-Ribosylnicotinamide | cytosol | 3.1.3.35, 3.1.3.5, 3.1.3.89 | - | 21749716
ACP1_FMN_: Acid Phosphatase (FMN) | Water + Flavin Mononucleotide => Orthophosphate + Riboflavin | cytosol | 3.1.3.2 | ACP1 or ACP1 or ACP1 or ACP3 or ACP6 or ACP5 | 8522318
RBFK: Riboflavin Kinase | Adenosine Triphosphate + Riboflavin => Proton + Adenosine Diphosphate + Flavin Mononucleotide | cytosol | 2.7.1.26 | RFK | -
FMNAT: FMN Adenylyltransferase | Proton + Adenosine Triphosphate + Flavin Mononucleotide => Diphosphate + Flavin Adenine Dinucleotide Oxidized | cytosol | 2.7.7.2 | FLAD1 or FLAD1 | 16643857, 17049878